# Biotin metabolism - Brucella melitensis M28
KEGG pathway bmz00780
Organism: Brucella melitensis M28 (Prokaryotes > Bacteria > Alphaproteobacteria > Brucella)
The steps and any description are KEGG's general ones. This genome's genes are matched to them by orthology.
Only part of this genome's gene assignments is listed here.
Class: Metabolism > Metabolism of cofactors and vitamins

[Biotin biosynthesis, pimeloyl-ACP/CoA => biotin (module M00123, complete in this genome)]
1. Pimeloyl-[acyl-carrier protein] => 8-Amino-7-oxononanoate. Pimeloyl-[acyl-carrier protein] + L-Alanine <=> 8-Amino-7-oxononanoate + Acyl-carrier protein + CO2 (R10124, EC 2.3.1.47). Catalysed by 8-amino-7-oxononanoate synthase: bioF (BM28_B0468).
2. New starting compound: Pimeloyl-CoA => 8-Amino-7-oxononanoate. Pimeloyl-CoA + L-Alanine <=> 8-Amino-7-oxononanoate + CoA + CO2 (R03210, EC 2.3.1.47). Catalysed by 8-amino-7-oxononanoate synthase: bioF.
3. 8-Amino-7-oxononanoate => 7,8-Diaminononanoate. S-Adenosyl-L-methionine + 8-Amino-7-oxononanoate <=> S-Adenosyl-4-methylthio-2-oxobutanoate + 7,8-Diaminononanoate (R03231, EC 2.6.1.62). Catalysed by adenosylmethionine---8-amino-7-oxononanoate aminotransferase: bioA (BM28_B0466).
4. 7,8-Diaminononanoate => Dethiobiotin. ATP + 7,8-Diaminononanoate + CO2 <=> ADP + Orthophosphate + Dethiobiotin (R03182, EC 6.3.3.3). Catalysed by dethiobiotin synthetase: bioD (BM28_B0467).
5. Dethiobiotin => Biotin. Dethiobiotin + Sulfur donor + 2 S-Adenosyl-L-methionine + 2 e- + 2 H+ <=> Biotin + 2 L-Methionine + 2 5'-Deoxyadenosine (R01078, EC 2.8.1.6). Catalysed by biotin synthase: bioB (BM28_B0469).

[Further reactions]
  3-Hydroxyglutaryl-[acp] methyl ester => Enoylglutaryl-[acp] methyl ester. 3-Hydroxyglutaryl-[acp] methyl ester <=> Enoylglutaryl-[acp] methyl ester + H2O (R10117, EC 4.2.1.59). Catalysed by 3-hydroxyacyl-[acyl-carrier-protein] dehydratase: fabZ (BM28_A1160).
  3-Hydroxypimeloyl-[acp] methyl ester => Enoylpimeloyl-[acp] methyl ester. 3-Hydroxypimeloyl-[acp] methyl ester <=> Enoylpimeloyl-[acp] methyl ester + H2O (R10121, EC 4.2.1.59). Catalysed by 3-hydroxyacyl-[acyl-carrier-protein] dehydratase: fabZ.
  8-Amino-7-(carboxyamino)nonanoate => Dethiobiotin. 8-Amino-7-(carboxyamino)nonanoate + ATP <=> Dethiobiotin + ADP + Orthophosphate (R12934, EC 6.3.3.3). Catalysed by dethiobiotin synthetase: bioD.

[Modules complete in this genome]
  Biotin biosynthesis, pimeloyl-ACP/CoA => biotin (M00123)
